A KEGG organism pathway
Organism: Bradyrhizobium brasilense 5G1B (Prokaryotes > Bacteria > Alphaproteobacteria > Bradyrhizobium)
The steps and any description are KEGG's general ones. This genome's genes are matched to them by orthology.

Reaction sequence 1:
1) Pimeloyl-[acyl-carrier protein] => 8-Amino-7-oxononanoate. Pimeloyl-[acyl-carrier protein] + L-Alanine <=> 8-Amino-7-oxononanoate + Acyl-carrier protein + CO2 (R10124, EC 2.3.1.47). Catalysed by 8-amino-7-oxononanoate synthase: QA635_31975, QA635_41375.
2) New starting compound: Pimeloyl-CoA => 8-Amino-7-oxononanoate. Pimeloyl-CoA + L-Alanine <=> 8-Amino-7-oxononanoate + CoA + CO2 (R03210, EC 2.3.1.47). Catalysed by 8-amino-7-oxononanoate synthase: QA635_31975, QA635_41375.
3) 8-Amino-7-oxononanoate => 7,8-Diaminononanoate. S-Adenosyl-L-methionine + 8-Amino-7-oxononanoate <=> S-Adenosyl-4-methylthio-2-oxobutanoate + 7,8-Diaminononanoate (R03231, EC 2.6.1.62). Catalysed by adenosylmethionine---8-amino-7-oxononanoate aminotransferase: QA635_41365.
4) 7,8-Diaminononanoate => Dethiobiotin. ATP + 7,8-Diaminononanoate + CO2 <=> ADP + Orthophosphate + Dethiobiotin (R03182, EC 6.3.3.3). Catalysed by dethiobiotin synthetase: QA635_34050, bioD (QA635_41370).
5) Dethiobiotin => Biotin. Dethiobiotin + Sulfur donor + 2 S-Adenosyl-L-methionine + 2 e- + 2 H+ <=> Biotin + 2 L-Methionine + 2 5'-Deoxyadenosine (R01078, EC 2.8.1.6). Catalysed by biotin synthase: bioB (QA635_41380).

Reaction sequence 2 (genes listed for only part of it):
1) Malonyl-[acyl-carrier protein] => Malonyl-[acp] methyl ester. Reaction R09543. No gene is listed for this step.
2) Malonyl-[acp] methyl ester => 3-Ketoglutaryl-[acp] methyl ester. Malonyl-[acp] methyl ester + Malonyl-[acyl-carrier protein] <=> 3-Ketoglutaryl-[acp] methyl ester + CO2 + Acyl-carrier protein (R10115, EC 2.3.1.179, 2.3.1.41). Catalysed by 3-oxoacyl-[acyl-carrier-protein] synthase I: fabB (QA635_00295); 3-oxoacyl-[acyl-carrier-protein] synthase II: fabF (QA635_10925), fabF (QA635_24420), QA635_25625, QA635_25630.
3) 3-Ketoglutaryl-[acp] methyl ester => 3-Hydroxyglutaryl-[acp] methyl ester. 3-Ketoglutaryl-[acp] methyl ester + NADPH + H+ <=> 3-Hydroxyglutaryl-[acp] methyl ester + NADP+ (R10116, EC 1.1.1.100). Catalysed by 3-oxoacyl-[acyl-carrier protein] reductase: QA635_06145, fabG (QA635_24430), QA635_25720, QA635_26690, QA635_29960, QA635_30100, QA635_37475, QA635_37820, QA635_37825.
4) 3-Hydroxyglutaryl-[acp] methyl ester => Enoylglutaryl-[acp] methyl ester. 3-Hydroxyglutaryl-[acp] methyl ester <=> Enoylglutaryl-[acp] methyl ester + H2O (R10117, EC 4.2.1.59). Catalysed by 3-hydroxyacyl-[acyl-carrier-protein] dehydratase: fabZ (QA635_21180), QA635_25620.
5) Enoylglutaryl-[acp] methyl ester => Glutaryl-[acp] methyl ester. Reaction R10118. No gene is listed for this step.
6) Glutaryl-[acp] methyl ester => 3-Ketopimeloyl-[acp] methyl ester. Glutaryl-[acp] methyl ester + Malonyl-[acyl-carrier protein] <=> 3-Ketopimeloyl-[acp] methyl ester + CO2 + Acyl-carrier protein (R10119, EC 2.3.1.179, 2.3.1.41). Catalysed by 3-oxoacyl-[acyl-carrier-protein] synthase I: fabB; 3-oxoacyl-[acyl-carrier-protein] synthase II: fabF, QA635_25625, QA635_25630.
7) 3-Ketopimeloyl-[acp] methyl ester => 3-Hydroxypimeloyl-[acp] methyl ester. 3-Ketopimeloyl-[acp] methyl ester + NADPH + H+ <=> 3-Hydroxypimeloyl-[acp] methyl ester + NADP+ (R10120, EC 1.1.1.100). Catalysed by 3-oxoacyl-[acyl-carrier protein] reductase: QA635_06145, fabG, QA635_25720, QA635_26690, QA635_29960, QA635_30100, QA635_37475, QA635_37820, QA635_37825.
8) 3-Hydroxypimeloyl-[acp] methyl ester => Enoylpimeloyl-[acp] methyl ester. 3-Hydroxypimeloyl-[acp] methyl ester <=> Enoylpimeloyl-[acp] methyl ester + H2O (R10121, EC 4.2.1.59). Catalysed by 3-hydroxyacyl-[acyl-carrier-protein] dehydratase: fabZ, QA635_25620.
9) Enoylpimeloyl-[acp] methyl ester => Pimeloyl-[acyl-carrier protein] methyl ester. Reaction R10122. No gene is listed for this step.
10) Pimeloyl-[acyl-carrier protein] methyl ester => Pimeloyl-[acyl-carrier protein]. Reaction R09725. No gene is listed for this step.

Further reactions:
- 8-Amino-7-(carboxyamino)nonanoate => Dethiobiotin. 8-Amino-7-(carboxyamino)nonanoate + ATP <=> Dethiobiotin + ADP + Orthophosphate (R12934, EC 6.3.3.3). Catalysed by dethiobiotin synthetase: QA635_34050, bioD.
- Biotin => Biotinyl-5'-AMP. ATP + Biotin <=> Diphosphate + Biotinyl-5'-AMP (R01074, EC 6.3.4.15). Catalysed by BirA family transcriptional regulator, biotin operon repressor / biotin---[acetyl-CoA-carboxylase] ligase: QA635_21010.
- Biotinyl-5'-AMP => Holo-[carboxylase]. Biotinyl-5'-AMP + Apo-[carboxylase] <=> AMP + Holo-[carboxylase] (R05145, EC 6.3.4.15). Catalysed by BirA family transcriptional regulator, biotin operon repressor / biotin---[acetyl-CoA-carboxylase] ligase: QA635_21010.
- Biotin sulfoxide => Biotin. Biotin sulfoxide + NADPH + H+ <=> Biotin + NADP+ + H2O (R10127, EC 1.-.-.-). Catalysed by biotin/methionine sulfoxide reductase: QA635_10985.

The pathway described above: Biotin metabolism - Bradyrhizobium brasilense 5G1B
KEGG pathway baut00780
Class: Metabolism > Metabolism of cofactors and vitamins

Modules complete in this genome:
- Biotin biosynthesis, pimeloyl-ACP/CoA => biotin (M00123)
